Lactobacillus casei strain P3 (Tjmoutinho/Lactobacillus): Chloroalkane and chloroalkene degradation
Organism: Lacticaseibacillus casei
3 reactions and 3 genes.
The model file names no subsystems; reactions are grouped by the subsystem or pathway that their identifiers have in BiGG, VMH, KEGG or MetaCyc, so a group may be only a fragment of its pathway.

1. trans-3-Chloro-2-propene-1-ol:NAD+ oxidoreductase (rxn14054_c), EC 1.1.1.1
   NAD + trans-3-Chloro-2-propene-1-ol <=> NADH + H+ + 3-Chloroallyl aldehyde  (cytosol)
   Genes: 1582__SBML_DOThSBML_DOT__peg_._1005 or 1582__SBML_DOThSBML_DOT__peg_._1283

2. cis-3-Chloro-2-propene-1-ol:NAD+ oxidoreductase (rxn14089_c), EC 1.1.1.1
   NAD + cis-3-Chloro-2-propene-1-ol <=> NADH + H+ + cis-3-Chloroallyl aldehyde  (cytosol)
   Genes: 1582__SBML_DOThSBML_DOT__peg_._1005 or 1582__SBML_DOThSBML_DOT__peg_._1283

3. dichloromethane chloride-lyase (adding H2O; chloride-hydrolysing; formaldehyde-forming) (rxn00428_c), EC 4.5.1.3
   H2O + Dichloromethane <=> Formaldehyde + 2 H+ + 2 Cl-  (cytosol)
   Genes: 1582__SBML_DOThSBML_DOT__peg_._370

Genes: 1582__SBML_DOThSBML_DOT__peg_._1005, 1582__SBML_DOThSBML_DOT__peg_._1283, 1582__SBML_DOThSBML_DOT__peg_._370